paralleltestYl (jdtibochab/sensitivityAnalysis): Transport, ER membrane to Golgi membrane
Organism: Yarrowia lipolytica CLIB122
5 reactions.

1. diglyceride transport, ER membrane-Golgi membrane
   diglyceride_ActiveX VT [compartment s] -> diglyceride_ActiveX VT [mitochondrial intermembrane space] Closed in the default model.

2. phosphatidate transport, ER membrane-Golgi membrane
   Phosphatidate [compartment s] <-> Phosphatidate [mitochondrial intermembrane space]

3. 1-phosphatidyl-1D-myo-inositol transport, ER membrane-Golgi membrane
   1-phosphatidyl-1D-myo-inositol_ActiveX VT [compartment s] <-> 1-phosphatidyl-1D-myo-inositol_ActiveX VT [mitochondrial intermembrane space]

4. phosphatidyl-L-serine transport, ER membrane-Golgi membrane
   phosphatidyl-L-serine [compartment s] <-> phosphatidyl-L-serine [mitochondrial intermembrane space]

5. phosphatidylethanolamine transport, Golgi membrane-ER membrane
   Phosphatidylethanolamine [mitochondrial intermembrane space] <-> Phosphatidylethanolamine [compartment s]